One subsystem of AGORA2 Enterococcus faecium U0317, a genome-scale metabolic model of Enterococcus faecium U0317, version 2.01: 4 reactions and 5 genes.

1. Acetyl Coenzyme A C-Acetyltransferase, EC 2.3.1.9
   2 Acetyl-CoA <=> Acetoacetyl-CoA + CoA  (cytosol)
   Genes: (WP_002296969.1 or EFMU0317_RS04135) or EFMU0317_RS04135

2. 5-(2-Formylethyl)-4,6-dihydroxypicolinate: NADP+ Oxidoreductase
   5-(beta-Formylethyl)-4,6-dihydroxypicolinate + H2O + NADP+ <=> 5-(beta-Carboxyethyl)-4,6-dihydroxypicolinate + 2 H+ + NADPH  (cytosol)
   Genes: E6A31_RS02070 [WP_002286873.1] or EFMU0317_RS12590

3. 5-(2-Formylethyl)-4,6-dihydroxypicolinate: NAD+ Oxidoreductase
   5-(beta-Formylethyl)-4,6-dihydroxypicolinate + H2O + NAD+ <=> 5-(beta-Carboxyethyl)-4,6-dihydroxypicolinate + 2 H+ + NADH  (cytosol)
   Genes: E6A31_RS02070 [WP_002286873.1] or EFMU0317_RS12590

4. Catalase, EC 1.11.1.6
   2 3-hydroxyanthranilate + 4 O2 => Cinnavalininate + 2 Hydrogen peroxide + 4 H+ + 2 superoxide  (cytosol)
   Genes: EFMU0317_RS13170

Subsystem: Tryptophan metabolism